Pathway: Valine, leucine and isoleucine biosynthesis - Listeria monocytogenes F2365 (serotype 4b)
KEGG pathway lmf00290
Organism: Listeria monocytogenes F2365 (serotype 4b) (Prokaryotes > Bacteria > Bacilli > Listeria)
The steps and any description are KEGG's general ones. This genome's genes are matched to them by orthology.
Class: Metabolism > Amino acid metabolism

[Valine/isoleucine biosynthesis, pyruvate => valine / 2-oxobutanoate => isoleucine (module M00019, complete in this genome)]
1) Pyruvate => (S)-2-Acetolactate. (S)-2-Acetolactate + CO2 <=> 2 Pyruvate (R00226, EC 2.2.1.6). Catalysed by acetolactate synthase I/II/III large subunit: ilvB (LMOf2365_2007), alsS (LMOf2365_2030); acetolactate synthase I/III small subunit: ilvN (LMOf2365_2008).
2) (S)-2-Acetolactate <=> 3-Hydroxy-3-methyl-2-oxobutanoic acid (R05071, EC 1.1.1.86). Catalysed by ketol-acid reductoisomerase: ilvC (LMOf2365_2009).
3) 3-Hydroxy-3-methyl-2-oxobutanoic acid <=> (R)-2,3-Dihydroxy-3-methylbutanoate. (R)-2,3-Dihydroxy-3-methylbutanoate + NADP+ <=> 3-Hydroxy-3-methyl-2-oxobutanoic acid + NADPH + H+ (R04440, EC 1.1.1.86). Catalysed by ketol-acid reductoisomerase: ilvC.
Alternative to steps 2-3: (S)-2-Acetolactate => (R)-2,3-Dihydroxy-3-methylbutanoate. (R)-2,3-Dihydroxy-3-methylbutanoate + NADP+ <=> (S)-2-Acetolactate + NADPH + H+ (R04439, EC 1.1.1.86). Catalysed by ketol-acid reductoisomerase: ilvC.
4) (R)-2,3-Dihydroxy-3-methylbutanoate => 3-Methyl-2-oxobutanoic acid. (R)-2,3-Dihydroxy-3-methylbutanoate <=> 3-Methyl-2-oxobutanoic acid + H2O (R04441, EC 4.2.1.9). Catalysed by dihydroxy-acid dehydratase: ilvD (LMOf2365_2006).
5) 3-Methyl-2-oxobutanoic acid => L-Valine. L-Valine + 2-Oxoglutarate <=> 3-Methyl-2-oxobutanoic acid + L-Glutamate (R01214, EC 2.6.1.42). Catalysed by branched-chain amino acid aminotransferase: ilvE (LMOf2365_0999).
6) New starting compound: 2-Oxobutanoate => (S)-2-Aceto-2-hydroxybutanoate. Pyruvate + 2-Oxobutanoate <=> (S)-2-Aceto-2-hydroxybutanoate + CO2 (R08648, EC 2.2.1.6). Catalysed by acetolactate synthase I/II/III large subunit: ilvB, alsS; acetolactate synthase I/III small subunit: ilvN.
7) (S)-2-Aceto-2-hydroxybutanoate <=> (R)-3-Hydroxy-3-methyl-2-oxopentanoate (R05069, EC 1.1.1.86). Catalysed by ketol-acid reductoisomerase: ilvC.
8) (R)-3-Hydroxy-3-methyl-2-oxopentanoate <=> (R)-2,3-Dihydroxy-3-methylpentanoate. (R)-2,3-Dihydroxy-3-methylpentanoate + NADP+ <=> (R)-3-Hydroxy-3-methyl-2-oxopentanoate + NADPH + H+ (R05068, EC 1.1.1.86). Catalysed by ketol-acid reductoisomerase: ilvC.
9) (R)-2,3-Dihydroxy-3-methylpentanoate => (S)-3-Methyl-2-oxopentanoic acid. (R)-2,3-Dihydroxy-3-methylpentanoate <=> (S)-3-Methyl-2-oxopentanoic acid + H2O (R05070, EC 4.2.1.9). Catalysed by dihydroxy-acid dehydratase: ilvD.
10) (S)-3-Methyl-2-oxopentanoic acid => L-Isoleucine. L-Isoleucine + 2-Oxoglutarate <=> (S)-3-Methyl-2-oxopentanoic acid + L-Glutamate (R02199, EC 2.6.1.42). Catalysed by branched-chain amino acid aminotransferase: ilvE.

[Leucine biosynthesis, 2-oxoisovalerate => 2-oxoisocaproate (module M00432, complete in this genome)]
1) 3-Methyl-2-oxobutanoic acid + Acetyl-CoA => alpha-Isopropylmalate. alpha-Isopropylmalate + CoA <=> Acetyl-CoA + 3-Methyl-2-oxobutanoic acid + H2O (R01213, EC 2.3.3.13). Catalysed by 2-isopropylmalate synthase: leuA (LMOf2365_2010).
2) alpha-Isopropylmalate <=> (2R,3S)-3-Isopropylmalate. alpha-Isopropylmalate <=> 2-Isopropylmaleate + H2O (R03968, EC 4.2.1.33). Catalysed by 3-isopropylmalate/(R)-2-methylmalate dehydratase large subunit: leuC (LMOf2365_2012); 3-isopropylmalate/(R)-2-methylmalate dehydratase small subunit: leuD (LMOf2365_2013). Then: (2R,3S)-3-Isopropylmalate <=> 2-Isopropylmaleate + H2O (R04001, EC 4.2.1.33). Catalysed by 3-isopropylmalate/(R)-2-methylmalate dehydratase large subunit: leuC; 3-isopropylmalate/(R)-2-methylmalate dehydratase small subunit: leuD.
3) (2R,3S)-3-Isopropylmalate => 4-Methyl-2-oxopentanoate. (2R,3S)-3-Isopropylmalate + NAD+ <=> (2S)-2-Isopropyl-3-oxosuccinate + NADH + H+ (R04426, EC 1.1.1.85). Catalysed by 3-isopropylmalate dehydrogenase: leuB (LMOf2365_2011). Then: 4-Methyl-2-oxopentanoate + CO2 <=> (2S)-2-Isopropyl-3-oxosuccinate (R01652). Non-enzymatic.

[Isoleucine biosynthesis, pyruvate => 2-oxobutanoate (module M00535, partly present)]
1) Pyruvate => (R)-2-Methylmalate. Reaction R07399. No gene is listed for this step.
2) (R)-2-Methylmalate => 2-Methylmaleate. (R)-2-Methylmalate <=> 2-Methylmaleate + H2O (R03896, EC 4.2.1.35). Catalysed by 3-isopropylmalate/(R)-2-methylmalate dehydratase large subunit: leuC; 3-isopropylmalate/(R)-2-methylmalate dehydratase small subunit: leuD.
3) 2-Methylmaleate => D-erythro-3-Methylmalate. 2-Methylmaleate + H2O <=> D-erythro-3-Methylmalate (R03898, EC 4.2.1.35). Catalysed by 3-isopropylmalate/(R)-2-methylmalate dehydratase large subunit: leuC; 3-isopropylmalate/(R)-2-methylmalate dehydratase small subunit: leuD.
4) D-erythro-3-Methylmalate => 2-Oxobutanoate. 2-Oxobutanoate + CO2 + NADH + H+ <=> D-erythro-3-Methylmalate + NAD+ (R00994, EC 1.1.1.85). Catalysed by 3-isopropylmalate dehydrogenase: leuB.

[Further reactions]
L-Threonine => 2-Oxobutanoate. L-Threonine <=> 2-Oxobutanoate + Ammonia (R00996, EC 4.3.1.19). Catalysed by threonine dehydratase: ilvA (LMOf2365_2014).
L-Leucine <=> 4-Methyl-2-oxopentanoate. L-Leucine + 2-Oxoglutarate <=> 4-Methyl-2-oxopentanoate + L-Glutamate (R01090, EC 2.6.1.42). Catalysed by branched-chain amino acid aminotransferase: ilvE.

[Modules complete in this genome]
Valine/isoleucine biosynthesis, pyruvate => valine / 2-oxobutanoate => isoleucine (M00019)
Isoleucine biosynthesis, threonine => 2-oxobutanoate => isoleucine (M00570)
Leucine biosynthesis, 2-oxoisovalerate => 2-oxoisocaproate (M00432)
